Carbapenem biosynthesis - Methylocystis sp. SB2
KEGG pathway mesz00332
Organism: Methylocystis sp. SB2 (Prokaryotes > Bacteria > Alphaproteobacteria > Methylocystis)
Genes are placed on KEGG's reference pathway by orthology. The organism may not use every step.
Only part of this genome's gene assignments is listed here.
Class: Metabolism > Biosynthesis of other secondary metabolites

[Reactions]
L-Glutamate => L-Glutamyl 5-phosphate. ATP + L-Glutamate <=> ADP + L-Glutamyl 5-phosphate (R00239, EC 2.7.2.11). Catalysed by glutamate 5-kinase: proB (LNB28_01875).
